Valine, leucine and isoleucine degradation in an organism or community that the file does not name
Subsystem of CACIA_model_kbase (C-CoMP-STC/GEM-utilities), a genome-scale metabolic model of an organism or community that the file does not name. It holds 17 reactions and 24 genes.
The model file names no subsystems; reactions are grouped by the subsystem or pathway that their identifiers have in BiGG, VMH, KEGG or MetaCyc, so a group may be only a fragment of its pathway.

- Methacrylyl-CoA + H2O ⇌ (S)-3-Hydroxyisobutyryl-CoA in the cytosol. (S)-3-Hydroxyisobutyryl-CoA hydro-lyase (EC 4.2.1.17), encoded by kb|g.220339.CDS.2525 and kb|g.220339.CDS.2493 and kb|g.220339.CDS.2600 and kb|g.220339.CDS.2922 and kb|g.220339.CDS.2492 and kb|g.220339.CDS.3541. KEGG R04224; MetaNetX MNXR138263.
- 2-methyl-3-hydroxy-butyryl-CoA + NAD ⇌ H+ + 2-Methylacetoacetyl-CoA + NADH in the cytosol. (2S,3S)-3-hydroxy-2-methylbutanoyl-CoA:NAD+ oxidoreductase (EC 1.1.1.178, 1.1.1.35), encoded by kb|g.220339.CDS.368 and kb|g.220339.CDS.571 and kb|g.220339.CDS.2493 and kb|g.220339.CDS.3828 and kb|g.220339.CDS.2492. Rhea 13284; KEGG R04203; MetaNetX MNXR100550.
- Propionyl-CoA + Acetyl-CoA ⇌ 2-Methylacetoacetyl-CoA + CoA in the cytosol. Propanoyl-CoA:acetyl-CoA C-acyltransferase (EC 2.3.1.9, 2.3.1.16), encoded by kb|g.220339.CDS.2013 and kb|g.220339.CDS.871 and kb|g.220339.CDS.2318. Rhea 30722; KEGG R00927; MetaNetX MNXR95195.
- 2-Oxoglutarate + L-Leucine ⇌ 4MOP + L-Glutamate in the cytosol. L-Leucine:2-oxoglutarate aminotransferase (EC 2.6.1.42, 2.6.1.67, 2.6.1.6), encoded by kb|g.220339.CDS.1690 and kb|g.220339.CDS.1654 and kb|g.220339.CDS.3157 and kb|g.220339.CDS.3710. Rhea 18324; KEGG R01090; MetaNetX MNXR96229.
- 2-Oxoglutarate + L-Isoleucine ⇌ 3MOP + L-Glutamate in the cytosol. L-Isoleucine:2-oxoglutarate aminotransferase (EC 2.6.1.42), encoded by kb|g.220339.CDS.1690 and kb|g.220339.CDS.1654 and kb|g.220339.CDS.3157 and kb|g.220339.CDS.3710. Rhea 24804; KEGG R02199; MetaNetX MNXR96228.
- 2-Oxoglutarate + L-Valine ⇌ 3-Methyl-2-oxobutanoate + L-Glutamate in the cytosol. L-Valine:2-oxoglutarate aminotransferase (EC 2.6.1.42, 2.6.1.6), encoded by kb|g.220339.CDS.1690 and kb|g.220339.CDS.1654 and kb|g.220339.CDS.3157 and kb|g.220339.CDS.3710. Rhea 24816; KEGG R01214; MetaNetX MNXR96230.
- H+ + 3-Methyl-2-oxobutanoate + TPP ⇌ 2-Methyl-1-hydroxypropyl-TPP + CO2 in the cytosol. rxn07430 (EC 1.2.4.4), encoded by kb|g.220339.CDS.1649. KEGG R07599; MetaNetX MNXR101693, MNXR142259.
- 2-Methyl-1-hydroxypropyl-TPP + Lipoamide ⇌ S-(2-Methylpropionyl)-dihydrolipoamide + TPP in the cytosol. rxn07431 (EC 1.2.4.4), encoded by kb|g.220339.CDS.1649. KEGG R07600; MetaNetX MNXR111208, MNXR142260.
- Lipoamide + 2-Methyl-1-hydroxybutyl-TPP ⇌ S-(2-Methylbutanoyl)-dihydrolipoamide-E + TPP in the cytosol. rxn07435 (EC 1.2.4.4), encoded by kb|g.220339.CDS.1649. KEGG R07604; MetaNetX MNXR142264, MNXR111210.
- 3MOP + H+ + TPP ⇌ CO2 + 2-Methyl-1-hydroxybutyl-TPP in the cytosol. rxn07434 (EC 1.2.4.4), encoded by kb|g.220339.CDS.1649. KEGG R07603; MetaNetX MNXR142263, MNXR101697.
- H+ + 4MOP + TPP ⇌ 3-Methyl-1-hydroxybutyl-TPP + CO2 in the cytosol. rxn07432 (EC 1.2.4.4), encoded by kb|g.220339.CDS.1649. KEGG R07601; MetaNetX MNXR142261, MNXR101698.
- 3-Methyl-1-hydroxybutyl-TPP + Lipoamide ⇌ S-(3-Methylbutanoyl)-dihydrolipoamide-E + TPP in the cytosol. rxn07433 (EC 1.2.4.4), encoded by kb|g.220339.CDS.1649. KEGG R07602; MetaNetX MNXR111209, MNXR142262.
- Propionyl-CoA + ATP + H2CO3 ⇌ H+ + Phosphate + D-methylmalonyl-CoA + ADP in the cytosol. Propanoyl-CoA:carbon-dioxide ligase (ADP-forming) (EC 6.4.1.3), encoded by kb|g.220339.CDS.262 or kb|g.220339.CDS.267. Rhea 23723; KEGG R01859; MetaNetX MNXR103100.
- L-methylmalonyl-CoA ⇌ D-methylmalonyl-CoA in the cytosol. (R)-2-Methyl-3-oxopropanoyl-CoA 2-epimerase (EC 5.1.99.1), encoded by kb|g.220339.CDS.1806 and kb|g.220339.CDS.268. KEGG R02765; MetaNetX MNXR101657.
- L-methylmalonyl-CoA ⇌ Succinyl-CoA in the cytosol. (R)-2-Methyl-3-oxopropanoyl-CoA CoA-carbonylmutase (EC 5.4.99.2), encoded by kb|g.220339.CDS.269. Rhea 22891; KEGG R00833; MetaNetX MNXR101661.
- 3-Oxo-2-methylpropanoate + L-Alanine ⇌ L-3-Amino-isobutyrate + Pyruvate in the cytosol. L-Alanine:3-oxopropanoate aminotransferase (EC 2.6.1.18), encoded by kb|g.220339.CDS.3330 and kb|g.220339.CDS.1388. Rhea 31074; KEGG R04187; MetaNetX MNXR108720, MNXR134416.
- 2-methyl-3-hydroxy-butyryl-CoA ⇌ H2O + Tiglyl-CoA in the cytosol. (2S,3S)-3-Hydroxy-2-methylbutanoyl-CoA hydro-liase (EC 4.2.1.17), encoded by (kb|g.220339.CDS.2525 and kb|g.220339.CDS.2493 and kb|g.220339.CDS.2600 and kb|g.220339.CDS.2922 and kb|g.220339.CDS.2492 and kb|g.220339.CDS.3541) or kb|g.220339.CDS.368. Rhea 31122; KEGG R04204; MetaNetX MNXR97894.